Organism: Saccharomyces cerevisiae S288C
Source: YMDB

Reactions of these enzymes among the pathway's metabolites
1. PA(14:0/15:0) + Hydrogen Ion + Cytidine triphosphate => Pyrophosphate + CDP-DG(14:0/15:0); enzyme: Phosphatidate cytidylyltransferase (CDS1), Phosphatidate cytidylyltransferase, mitochondrial (TAM41)
2. CDP-DG(14:0/15:0) + Glycerol 3-phosphate => PGP(14:0/15:0) + Hydrogen Ion + Cytidine monophosphate; enzyme: CDP-diacylglycerol--glycerol-3-phosphate 3-phosphatidyltransferase (PGS1)
3. PGP(14:0/15:0) + Water => Phosphate + PG(14:0/15:0); enzyme: Phosphatidylglycerophosphatase GEP4, mitochondrial (GEP4)
4. PG(14:0/15:0) + CDP-DG(15:0/28:1(11Z)) => Cytidine monophosphate + Hydrogen Ion + CL(14:0/15:0/15:0/28:1(11Z)); enzyme: Cardiolipin synthase (CRD1)
5. CL(14:0/15:0/15:0/28:1(11Z)) => 1-MLCL(0:0/14:0/15:0/15:0); enzyme: Cld1p (N1P9W4)
6. 2-MLCL(14:0/15:0/15:0/0:0) => CL(14:0/15:0/15:0/28:1(11Z)); enzyme: Taz1p (N1NWI7)

Proteins
Probable 1-acyl-sn-glycerol-3-phosphate acyltransferase (SLC1, YDL052C, P33333); Glycerol-3-phosphate O-acyltransferase 1 (GPT1, YBL011W, P32784); Glycerol-3-phosphate O-acyltransferase 2 (GPT2, YKR067W, P36148); Lysophospholipid acyltransferase (ALE1, YOR175C, Q08548); CDP-diacylglycerol--glycerol-3-phosphate 3-phosphatidyltransferase (PGS1, YCL004W, P25578); Phosphatidate cytidylyltransferase (CDS1, YBR029C, P38221); Cardiolipin synthase (CRD1, YDL142C, Q07560); Lipase 5 (TGL5, YOR081C, Q12043); Lipase 4 (TGL4, YKR089C, P36165); Phosphatidylglycerophosphatase GEP4, mitochondrial (GEP4, YHR100C, P38812); Taz1p (N1NWI7); Cld1p (N1P9W4); Mitochondrial distribution and morphology protein 35 (MDM35, YKL053C-A, O60200); Mitochondrial distribution and morphology protein 10 (MDM10, YAL010C, P18409); Maintenance of mitochondrial morphology protein 1 (MMM1, YLL006W, P41800); Mitochondrial distribution and morphology protein 34 (MDM34, YGL219C, P53083); Phosphatidate cytidylyltransferase, mitochondrial (TAM41, YGR046W, P53230); Protein UPS1, mitochondrial (UPS1, YLR193C, Q05776); Lysophosphatidic acid:oleoyl-CoA acyltransferase 1 (LOA1, YPR139C, Q06508); Mitochondrial distribution and morphology protein 12 (MDM12, YOL009C, Q92328)

Metabolites
Coenzyme A; Glycerol 3-phosphate; Pyrophosphate; LPA(16:0/0:0); Cytidine triphosphate; Palmityl-CoA; Dihydroxyacetone phosphate; Cytidine monophosphate; NADPH; NADP; hexadec-2-enoyl-CoA; palmitoyl-CoA; hydron; water; phosphate; PA(16:0/16:1(9Z)); CL(14:0/15:0/15:0/28:1(11Z)); 1-MLCL(0:0/14:0/15:0/15:0); 2-MLCL(14:0/15:0/15:0/0:0); CDP-DG(14:0/15:0); CDP-DG(15:0/28:1(11Z)); PA(14:0/15:0); PGP(14:0/15:0); PG(14:0/15:0); Glycerone phosphate

Pathway: Cardiolipin Biosynthesis CL(14:0/15:0/15:0/28:1(11Z)) (PW008692)